One subsystem of all_models_refined (auz107/DS_Lab), a genome-scale metabolic model of Scheffersomyces stipitis: 55 reactions and 1 gene.

1. Uptake of Inositol
   => myo-Inositol_C6H12O6
   Genes: PICST_80454

Boundary reactions, no compartment, enters the system: Oxygen_O2; alpha-D-Glucose_C6H12O6; NH3_NH3; D-xylose; Glycerol_C3H8O3; L-Arabinose; D-Mannose_C6H12O6; (R)-Lactate_C3H6O3; (S)-Lactate_C3H6O3; (S)(+)-Allantoin_C4H6N4O3; Biotin_C10H16N2O3S; Cellobiose_C12H22O11; Chitin; Ethanol_C2H6O; Nitrate_HNO3; (9Z)-Octadecenoic acid_C18H34O2; Orthophosphate_H3PO4; Pyruvate_C3H4O3; Sulfate_H2SO4; D-Sorbitol_C6H14O6; Sulfur_S; alpha,alpha-Trehalose_C12H22O11; Acyl-carrier protein_HSR; beta-D-Fructose_C6H12O6; CoA_C21H36N7O16P3S; Fe2+_Fe; Formate.

Boundary reactions, no compartment, leaves the system: CO2_CO2; Biomass; Ethanol_C2H6O; Urea_CH4N2O; L-Tyrosine_C9H11NO3.

Boundary reactions, no compartment, both ways: Acetate_C2H4O2; H2O_H2O; L-Alanine_C3H7NO2; L-Proline_C5H9NO2; L-Methionine_C5H11NO2S; L-Arginine_C6H14N4O2; L-Lysine_C6H14N2O2; L-Asparagine_C4H8N2O3; L-Aspartate_C4H7NO4; L-Cysteine_C3H7NO2S; L-Glutamine_C5H10N2O3; L-Glutamate_C5H9NO4; Glycine_C2H5NO2; L-Histidine_C6H9N3O2; L-Isoleucine_C6H13NO2; L-Leucine_C6H13NO2; L-Ornithine_C5H12N2O2; L-Phenylalanine_C9H11NO2; L-Serine_C3H7NO3; L-Threonine_C4H9NO3; L-Tryptophan_C11H12N2O2; L-Valine_C5H11NO2.

Subsystem: Exchange reaction